Cysteine and methionine metabolism in an organism or community that the file does not name
Subsystem of workspaceFinalTests12thSep (franciscozorrilla/Chalmers-iGEM2018), a genome-scale metabolic model of an organism or community that the file does not name. It holds 7 reactions.

- S-Adenosyl-L-homocysteine + H2O => Adenosine + L-Homocysteine in the system. S-Adenosyl-L-homocysteine hydrolase (EC 3.3.1.1), no gene assigned.
- S-Adenosyl-L-homocysteine + H2O => Adenine + S-Ribosyl-L-homocysteine in the system. S-Adenosyl-L-homocysteine homocysteinylribohydrolase (EC 3.2.2.9), no gene assigned.
- Acetyl-CoA + L-Serine => O-Acetyl-L-serine + CoA in the system. acetyl-CoA:L-serine O-acetyltransferase (EC 2.3.1.30), no gene assigned.
- O-Acetyl-L-serine + Thiosulfate + Thioredoxin => Acetate + L-Cysteine + Sulfite + Thioredoxin disulfide in the system. O3-Acetyl-L-serine acetate-lyase (adding hydrogen sulfide) (EC 2.5.1.47, 2.5.1.49), no gene assigned.
- 3-Sulfino-L-alanine => L-Alanine + sulfur dioxide in the system. 3-Sulfino-L-alanine 4-carboxy-lyase (EC 4.1.1.12), no gene assigned.
- Hydrogen sulfide + O-Acetyl-L-homoserine => Acetate + L-Homocysteine in the system. O-acetyl-L-homoserine:hydrogen sulfide (EC 2.5.1.49), no gene assigned.
- H2O + 5'-Methylthioadenosine => Adenine + 5-Methylthio-D-ribose in the system. Methylthioadenosine methylthioribohydrolase (EC 3.2.2.9, 3.2.2.16), no gene assigned.